Cardiolipin Biosynthesis CL(i-12:0/i-14:0/i-19:0/i-12:0) (SMP0051949, PW052857)

Organism: Homo sapiens
Category: Disease

Description:
Cardiolipin (CL) is an important component of the inner mitochondrial membrane where it constitutes about 20% of the total lipid composition. It is essential for the optimal function of numerous enzymes that are involved in mitochondrial energy metabolism. (Wikipedia) Cardiolipin biosynthesis occurs mainly in the mitochondria, but there also exists an alternative synthesis route for CDP-diacylglycerol that takes place in the endoplasmic reticulum. This second route may supplement this pathway. All membrane-localized enzymes are coloured dark green in the image. First, dihydroxyacetone phosphate (or glycerone phosphate) from glycolysis is used by the cytosolic enzyme glycerol-3-phosphate dehydrogenase [NAD(+)] to synthesize sn-glycerol 3-phosphate. Second, the mitochondrial outer membrane enzyme glycerol-3-phosphate acyltransferase esterifies an acyl-group to the sn-1 position of sn-glycerol 3-phosphate to form 1-acyl-sn-glycerol 3-phosphate (lysophosphatidic acid or LPA). Third, the enzyme 1-acyl-sn-glycerol-3-phosphate acyltransferase converts LPA into phosphatidic acid (PA or 1,2-diacyl-sn-glycerol 3-phosphate) by esterifying an acyl-group to the sn-2 position of the glycerol backbone. PA is then transferred to the inner mitochondrial membrane to continue cardiolipin synthesis. Fourth, magnesium-dependent phosphatidate cytidylyltransferase catalyzes the conversion of PA into CDP-diacylglycerol. Fifth, CDP-diacylglycerol--glycerol-3-phosphate 3-phosphatidyltransferase synthesizes phosphatidylglycerophosphate (PGP). Sixth, phosphatidylglycerophosphatase and protein-tyrosine phosphatase dephosphorylates PGP to form phosphatidylglycerol (PG). Last, cardiolipin synthase catalyzes the synthesis of cardiolipin by transferring a phosphatidyl group from a second CDP-diacylglycerol to PG. It requires a divalent metal cation cofactor. Newly synthesized cardiolipins undergo remodeling, a process carried out by the enzyme tafazzin. A mutated tafazzin gene disrupts this post-synthetic remodeling and causes Barth syndrome (BTHS), an X-linked human disease (PMID: 16973164). BTHS patients seem to lack acyl specificity and consequently, many potential cardiolipin species can exist (PMID: 16226238).

Reactions and transport:
1. NADH + Dihydroxyacetone phosphate + Hydrogen Ion => NAD + Glycerol 3-phosphate; enzyme: Glycerol-3-phosphate dehydrogenase [NAD(+)], cytoplasmic (GPD1)
2. Isododecanoyl-CoA + Glycerol 3-phosphate => Coenzyme A + LPA(i-12:0/0:0); enzyme: Glycerol-3-phosphate acyltransferase 1, mitochondrial (GPAM)
3. LPA(i-12:0/0:0) + Isotetradecanoyl-CoA => Coenzyme A + PA(i-12:0/i-14:0); enzyme: 1-acyl-sn-glycerol-3-phosphate acyltransferase epsilon (AGPAT5)
4. PA(i-12:0/i-14:0) + Cytidine triphosphate => Pyrophosphate + CDP-DG(i-12:0/i-14:0); enzyme: Phosphatidate cytidylyltransferase 2 (CDS2); EC 2.7.7.41
5. Glycerol 3-phosphate + CDP-DG(i-12:0/i-14:0) => Cytidine monophosphate + PGP(i-12:0/i-14:0); enzyme: CDP-diacylglycerol--glycerol-3-phosphate 3-phosphatidyltransferase, mitochondrial (PGS1); EC 2.7.8.5
6. PGP(i-12:0/i-14:0) + Water => PG(i-12:0/i-14:0) + Phosphate; enzyme: Phosphatidylglycerophosphatase and protein-tyrosine phosphatase 1 (PTPMT1)
7. PG(i-12:0/i-14:0) + CDP-DG(i-19:0/i-12:0) => Cytidine monophosphate + CL(i-12:0/i-14:0/i-19:0/i-12:0); enzyme: Cardiolipin synthase (CRLS1)

Linked pathways:
Glycolysis via Dihydroxyacetone phosphate

Proteins:
Phosphatidate cytidylyltransferase 2 (CDS2, O95674); Cardiolipin synthase (CRLS1, Q9UJA2); CDP-diacylglycerol--glycerol-3-phosphate 3-phosphatidyltransferase, mitochondrial (PGS1, Q32NB8); Glycerol-3-phosphate acyltransferase 1, mitochondrial (GPAM, Q9HCL2); Glycerol-3-phosphate dehydrogenase [NAD(+)], cytoplasmic (GPD1, P21695); Phosphatidylglycerophosphatase and protein-tyrosine phosphatase 1 (PTPMT1, Q8WUK0); 1-acyl-sn-glycerol-3-phosphate acyltransferase epsilon (AGPAT5, Q9NUQ2)

Metabolites:
CDP-DG(i-12:0/i-14:0); CDP-DG(i-19:0/i-12:0); CL(i-12:0/i-14:0/i-19:0/i-12:0); Coenzyme A; Cytidine monophosphate; Cytidine triphosphate; Dihydroxyacetone phosphate; Glycerol 3-phosphate; Hydrogen Ion; Isododecanoyl-CoA; Isotetradecanoyl-CoA; LPA(i-12:0/0:0); NAD; NADH; PA(i-12:0/i-14:0); PG(i-12:0/i-14:0); PGP(i-12:0/i-14:0); Phosphate; Pyrophosphate; Water

References:
PMID 16678169, PMID 21173190, PMID 22409430, PMID 18238778, PMID 16460752, PMID 24549054, PMID 7772607, PMID 14702039, PMID 17974005